One subsystem of AGORA2 Salmonella enterica subsp enterica serovar Newport str Levine 15, a genome-scale metabolic model of Salmonella enterica subsp enterica serovar Newport str Levine 15, version 2.01: 438 reactions (part 1 of 2).

reaction | equation | compartment | EC | gene rule | PMID
(S)-propane-1,2-diol diffusion extracellular to periplasm | (S)-propane-1,2-diol [extracellular space] <=> (S)-propane-1,2-diol [periplasm] | several | - | - | -
S-Propane-1,2-diol facilitated transport, periplasmatic | (S)-propane-1,2-diol [periplasm] <=> (S)-propane-1,2-diol [cytosol] | several | - | - | -
1,5-Diaminopentane diffusion extracellular to periplasm | 1,5-Diaminopentane [extracellular space] <=> 1,5-Diaminopentane [periplasm] | several | - | - | -
Lysine/Cadaverine antiporter, periplasmatic | 1,5-Diaminopentane [cytosol] + H+ [periplasm] + L-lysine [periplasm] <=> 1,5-Diaminopentane [periplasm] + H+ [cytosol] + L-lysine [cytosol] | several | - | - | -
L-lysine reversible transport via proton symport, periplasmatic | H+ [periplasm] + L-lysine [periplasm] <=> H+ [cytosol] + L-lysine [cytosol] | several | - | - | -
L-lysine transport out via proton antiport (cytoplasm to extracellular), periplasmatic | H+ [periplasm] + L-lysine [cytosol] => H+ [cytosol] + L-lysine [periplasm] | several | - | - | -
L-lysine diffusion extracellular to periplasm | L-lysine [extracellular space] <=> L-lysine [periplasm] | several | - | - | -
1,5-Diaminopentane (cadaverine) export, periplasmatic | 1,5-Diaminopentane [cytosol] => 1,5-Diaminopentane [periplasm] | several | - | - | -
2-Dehydro-3-deoxy-D-gluconate diffusion extracellular to periplasm | 2-Dehydro-3-deoxy-D-gluconate [extracellular space] <=> 2-Dehydro-3-deoxy-D-gluconate [periplasm] | several | - | - | -
2-dehydro-3-deoxy-D-gluconate transport via proton symport, reversible, periplasmatic | 2-Dehydro-3-deoxy-D-gluconate [periplasm] + H+ [periplasm] <=> 2-Dehydro-3-deoxy-D-gluconate [cytosol] + H+ [cytosol] | several | - | - | -
2-Demethylmenaquinone 8 diffusion extracellular to periplasm | 2-Demethylmenaquinone 8 [extracellular space] <=> 2-Demethylmenaquinone 8 [periplasm] | several | - | - | -
2-Demethylmenaquinone 8 uptake via ABC transporter, periplasmatic | 2-Demethylmenaquinone 8 [periplasm] + ATP [cytosol] + H2O [cytosol] => 2-Demethylmenaquinone 8 [cytosol] + ADP [cytosol] + H+ [cytosol] + phosphate [cytosol] | several | - | - | -
(3,4-dihydroxyphenyl)acetate diffusion extracellular to periplasm | (3,4-dihydroxyphenyl)acetate [extracellular space] <=> (3,4-dihydroxyphenyl)acetate [periplasm] | several | - | - | -
(3,4-dihydroxyphenyl)acetate transport in via proton symport reversible, periplasmatic | (3,4-dihydroxyphenyl)acetate [periplasm] + H+ [periplasm] <=> (3,4-dihydroxyphenyl)acetate [cytosol] + H+ [cytosol] | several | - | - | -
L-dopa diffusion extracellular to periplasm | L-dopa [extracellular space] <=> L-dopa [periplasm] | several | - | - | -
L-Dopa/Dopamine antiport, periplasmatic | L-dopa [periplasm] + Dopamine [cytosol] <=> L-dopa [cytosol] + Dopamine [periplasm] | several | - | - | -
Dopamine diffusion extracellular to periplasm | Dopamine [extracellular space] <=> Dopamine [periplasm] | several | - | - | -
3-Hydroxyphenylacetate diffusion extracellular to periplasm | 3-Hydroxyphenylacetate [extracellular space] <=> 3-Hydroxyphenylacetate [periplasm] | several | - | - | -
3-Hydroxyphenylacetate transport in via proton symport reversible, periplasmatic | 3-Hydroxyphenylacetate [periplasm] + H+ [periplasm] <=> 3-Hydroxyphenylacetate [cytosol] + H+ [cytosol] | several | - | - | -
4-Aminobutanoate diffusion extracellular to periplasm | 4-Aminobutanoate [extracellular space] <=> 4-Aminobutanoate [periplasm] | several | - | - | -
Transport of 4-Aminobutyrate  via Proton Symport, Reversible, periplasmatic | 4-Aminobutanoate [periplasm] + H+ [periplasm] <=> 4-Aminobutanoate [cytosol] + H+ [cytosol] | several | - | - | -
(4-hydroxyphenyl)acetaldehyde diffusion extracellular to periplasm | (4-hydroxyphenyl)acetaldehyde [extracellular space] <=> (4-hydroxyphenyl)acetaldehyde [periplasm] | several | - | - | -
(4-hydroxyphenyl)acetaldehyde transport in via proton symport reversible, periplasmatic | (4-hydroxyphenyl)acetaldehyde [periplasm] + H+ [periplasm] <=> (4-hydroxyphenyl)acetaldehyde [cytosol] + H+ [cytosol] | several | - | - | -
5-aminosalicylic acid (Mesalamine) diffusion extracellular to periplasm | 5-Aminosalicylic Acid (Mesalamine) [extracellular space] <=> 5-Aminosalicylic Acid (Mesalamine) [periplasm] | several | - | - | -
5-aminosalicylic acid permease, periplasmatic | 5-Aminosalicylic Acid (Mesalamine) [periplasm] <=> 5-Aminosalicylic Acid (Mesalamine) [cytosol] | several | - | - | -
5-Fluorouracil diffusion extracellular to periplasm | 5-Fluorouracil [extracellular space] <=> 5-Fluorouracil [periplasm] | several | - | - | -
5-Fluorouracil transport via Faciliated Diffusion, periplasmatic | 5-Fluorouracil [periplasm] <=> 5-Fluorouracil [cytosol] | several | - | - | -
7-Aminoclonazepam diffusion extracellular to periplasm | 7-Aminoclonazepam [extracellular space] <=> 7-Aminoclonazepam [periplasm] | several | - | - | -
N-Acetyl-5-Aminosalicylic Acid permease, periplasmatic | N-Acetyl-5-Aminosalicylic Acid [cytosol] <=> N-Acetyl-5-Aminosalicylic Acid [periplasm] | several | - | - | -
N-Acetyl-5-Aminosalicylic Acid diffusion extracellular to periplasm | N-Acetyl-5-Aminosalicylic Acid [extracellular space] <=> N-Acetyl-5-Aminosalicylic Acid [periplasm] | several | - | - | -
acetaldehyde diffusion extracellular to periplasm | Acetaldehyde [extracellular space] <=> Acetaldehyde [periplasm] | several | - | - | -
Acetaldehyde Reversible Transport, periplasmatic | Acetaldehyde [periplasm] <=> Acetaldehyde [cytosol] | several | - | - | -
N-acetyl-D-glucosamine diffusion extracellular to periplasm | N-acetyl-D-glucosamine [extracellular space] <=> N-acetyl-D-glucosamine [periplasm] | several | - | - | -
N-acetylglucosamine transport via proton symport irreversible, periplasmatic | N-acetyl-D-glucosamine [periplasm] + H+ [periplasm] => N-acetyl-D-glucosamine [cytosol] + H+ [cytosol] | several | - | - | -
N-Acetyl-D-glucosamine transport via PEP:Pyr PTS, periplasmatic | N-acetyl-D-glucosamine [periplasm] + Phosphoenolpyruvate [cytosol] => N-acetyl-D-glucosamine 6-phosphate(2-) [cytosol] + Pyruvate [cytosol] | several | - | - | -
Transport of Pyruvate Reversible via Proton Symport, periplasmatic | H+ [periplasm] + Pyruvate [periplasm] <=> H+ [cytosol] + Pyruvate [cytosol] | several | - | - | -
N-Acetylisoniazid permease, periplasmatic | N-Acetylisoniazid [cytosol] <=> N-Acetylisoniazid [periplasm] | several | - | - | -
N-Acetylisoniazid diffusion extracellular to periplasm | N-Acetylisoniazid [extracellular space] <=> N-Acetylisoniazid [periplasm] | several | - | - | -
N-acetylneuraminate diffusion extracellular to periplasm | N-acetylneuraminate [extracellular space] <=> N-acetylneuraminate [periplasm] | several | - | - | -
N-acetylneuraminic acid uptake via ABC transporter, periplasmatic | N-acetylneuraminate [periplasm] + ATP [cytosol] + H2O [cytosol] => N-acetylneuraminate [cytosol] + ADP [cytosol] + H+ [cytosol] + phosphate [cytosol] | several | - | - | -
acetate diffusion extracellular to periplasm | Acetate [extracellular space] <=> Acetate [periplasm] | several | - | - | -
acetate transporter, periplasmatic | Acetate [periplasm] <=> Acetate [cytosol] | several | - | - | -
Adenine diffusion extracellular to periplasm | Adenine [extracellular space] <=> Adenine [periplasm] | several | - | - | -
Adenosine diffusion extracellular to periplasm | Adenosine [extracellular space] <=> Adenosine [periplasm] | several | - | - | -
Adenosine Transport Cnt3, periplasmatic | Adenosine [periplasm] + H+ [periplasm] <=> Adenosine [cytosol] + H+ [cytosol] | several | - | - | -
Adenosylcobalamin diffusion extracellular to periplasm | Adenosylcobalamin [extracellular space] <=> Adenosylcobalamin [periplasm] | several | - | - | -
Adenosylcobalamin transport via ABC system, periplasmatic | Adenosylcobalamin [periplasm] + ATP [cytosol] + H2O [cytosol] => Adenosylcobalamin [cytosol] + ADP [cytosol] + H+ [cytosol] + phosphate [cytosol] | several | - | - | -
Release of B12 by SIMPle Diffusion, periplasmatic | Adenosylcobalamin [cytosol] => Adenosylcobalamin [periplasm] | several | - | - | -
2-Oxoglutarate diffusion extracellular to periplasm | 2-Oxoglutarate [extracellular space] <=> 2-Oxoglutarate [periplasm] | several | - | - | -
2-oxoglutarate reversible transport via symport, periplasmatic | 2-Oxoglutarate [periplasm] + H+ [periplasm] <=> 2-Oxoglutarate [cytosol] + H+ [cytosol] | several | - | - | -
L-alanyl-L-aspartate diffusion extracellular to periplasm | L-alanyl-L-aspartate [extracellular space] <=> L-alanyl-L-aspartate [periplasm] | several | - | - | -
L-alanyl-L-aspartate transport via ABC system, periplasmatic | L-alanyl-L-aspartate [periplasm] + ATP [cytosol] + H2O [cytosol] => ADP [cytosol] + L-alanyl-L-aspartate [cytosol] + H+ [cytosol] + phosphate [cytosol] | several | - | - | -
L-alanyl-L-glutamine diffusion extracellular to periplasm | L-alanyl-L-glutamine [extracellular space] <=> L-alanyl-L-glutamine [periplasm] | several | - | - | -
L-alanyl-L-glutamine transport via ABC system, periplasmatic | L-alanyl-L-glutamine [periplasm] + ATP [cytosol] + H2O [cytosol] => ADP [cytosol] + L-alanyl-L-glutamine [cytosol] + H+ [cytosol] + phosphate [cytosol] | several | - | - | -
L-alanyl-L-glutamate diffusion extracellular to periplasm | L-alanyl-L-glutamate [extracellular space] <=> L-alanyl-L-glutamate [periplasm] | several | - | - | -
L-alanyl-L-glutamate transport via ABC system, periplasmatic | L-alanyl-L-glutamate [periplasm] + ATP [cytosol] + H2O [cytosol] => ADP [cytosol] + L-alanyl-L-glutamate [cytosol] + H+ [cytosol] + phosphate [cytosol] | several | - | - | -
L-alanylglycine diffusion extracellular to periplasm | L-alanylglycine [extracellular space] <=> L-alanylglycine [periplasm] | several | - | - | -
L-alanylglycine transport via ABC system, periplasmatic | L-alanylglycine [periplasm] + ATP [cytosol] + H2O [cytosol] => ADP [cytosol] + L-alanylglycine [cytosol] + H+ [cytosol] + phosphate [cytosol] | several | - | - | -
L-alanyl-L-histidine diffusion extracellular to periplasm | L-alanyl-L-histidine [extracellular space] <=> L-alanyl-L-histidine [periplasm] | several | - | - | -
L-alanyl-L-histidine transport via ABC system, periplasmatic | L-alanyl-L-histidine [periplasm] + ATP [cytosol] + H2O [cytosol] => ADP [cytosol] + L-alanyl-L-histidine [cytosol] + H+ [cytosol] + phosphate [cytosol] | several | - | - | -
L-alanyl-L-leucine diffusion extracellular to periplasm | L-alanyl-L-leucine [extracellular space] <=> L-alanyl-L-leucine [periplasm] | several | - | - | -
L-alanyl-L-leucine transport via ABC system, periplasmatic | L-alanyl-L-leucine [periplasm] + ATP [cytosol] + H2O [cytosol] => ADP [cytosol] + L-alanyl-L-leucine [cytosol] + H+ [cytosol] + phosphate [cytosol] | several | - | - | -
L-alanyl-L-threonine diffusion extracellular to periplasm | L-alanyl-L-threonine [extracellular space] <=> L-alanyl-L-threonine [periplasm] | several | - | - | -
L-alanyl-L-threonine transport via ABC system, periplasmatic | L-alanyl-L-threonine [periplasm] + ATP [cytosol] + H2O [cytosol] => ADP [cytosol] + L-alanyl-L-threonine [cytosol] + H+ [cytosol] + phosphate [cytosol] | several | - | - | -
D-alanine diffusion extracellular to periplasm | D-alanine [extracellular space] <=> D-alanine [periplasm] | several | - | - | -
D-Alanine Transport via Proton Symport, periplasmatic | D-alanine [periplasm] + H+ [periplasm] <=> D-alanine [cytosol] + H+ [cytosol] | several | - | - | -
L-alanine diffusion extracellular to periplasm | L-alanine [extracellular space] <=> L-alanine [periplasm] | several | - | - | -
Transport of Alanine via Pat4, periplasmatic | L-alanine [periplasm] <=> L-alanine [cytosol] | several | - | - | -
L-alanine transport in via proton symport, periplasmatic | L-alanine [periplasm] + H+ [periplasm] => L-alanine [cytosol] + H+ [cytosol] | several | - | - | -
Allantoin diffusion extracellular to periplasm | Allantoin [extracellular space] <=> Allantoin [periplasm] | several | - | - | -
Allatoin transport in via proton symport, periplasmatic | Allantoin [periplasm] + H+ [periplasm] <=> Allantoin [cytosol] + H+ [cytosol] | several | - | - | -
7-Amino Nitrozepam diffusion extracellular to periplasm | 7-Amino Nitrozepam [extracellular space] <=> 7-Amino Nitrozepam [periplasm] | several | - | - | -
Arabinotriose diffusion extracellular to periplasm | Arabinotriose [extracellular space] <=> Arabinotriose [periplasm] | several | - | - | -
D-Arabinose diffusion extracellular to periplasm | D-Arabinose [extracellular space] <=> D-Arabinose [periplasm] | several | - | - | -
D-Arabinose transport via proton symport, periplasmatic | D-Arabinose [periplasm] + H+ [periplasm] <=> D-Arabinose [cytosol] + H+ [cytosol] | several | - | - | -
L-arabinose diffusion extracellular to periplasm | L-arabinose [extracellular space] <=> L-arabinose [periplasm] | several | - | - | -
L-arabinose transport via ABC system, periplasmatic | L-arabinose [periplasm] + ATP [cytosol] + H2O [cytosol] => ADP [cytosol] + L-arabinose [cytosol] + H+ [cytosol] + phosphate [cytosol] | several | 3.6.3.17 | - | -
Arbutin diffusion extracellular to periplasm | Arbutin [extracellular space] <=> Arbutin [periplasm] | several | - | - | -
arbutin transport via PEP:Pyr PTS, periplasmatic | Arbutin [periplasm] + Phosphoenolpyruvate [cytosol] => Arbutin 6-phosphate [cytosol] + Pyruvate [cytosol] | several | - | - | -
L-arginine diffusion extracellular to periplasm | L-arginine [extracellular space] <=> L-arginine [periplasm] | several | - | - | -
Y+Lat2 Utilized Transport, periplasmatic | L-arginine [periplasm] + Ornithine [cytosol] <=> L-arginine [cytosol] + Ornithine [periplasm] | several | - | - | -
ornithine transport via ABC system, periplasmatic | ATP [cytosol] + H2O [cytosol] + Ornithine [periplasm] => ADP [cytosol] + H+ [cytosol] + Ornithine [cytosol] + phosphate [cytosol] | several | 3.6.3.21 | - | -
orntithine reversible transport in via proton symport, periplasmatic | H+ [periplasm] + Ornithine [periplasm] <=> H+ [cytosol] + Ornithine [cytosol] | several | - | - | -
putrescine/ornithine antiporter, periplasmatic | Ornithine [cytosol] + Putrescine [periplasm] <=> Ornithine [periplasm] + Putrescine [cytosol] | several | - | - | -
Ornithine diffusion extracellular to periplasm | Ornithine [extracellular space] <=> Ornithine [periplasm] | several | - | - | -
L-aspartate diffusion extracellular to periplasm | L-aspartate [extracellular space] <=> L-aspartate [periplasm] | several | - | - | -
L-aspartate transport via ABC system, periplasmatic | L-aspartate [periplasm] + ATP [cytosol] + H2O [cytosol] => ADP [cytosol] + L-aspartate [cytosol] + H+ [cytosol] + phosphate [cytosol] | several | 3.6.3.21 | - | -
Aspartate transport via proton symport (2 H) irreversible, periplasmatic | L-aspartate [periplasm] + 2 H+ [periplasm] => L-aspartate [cytosol] + 2 H+ [cytosol] | several | - | - | -
L-asparate transport via proton symport (3 H), periplasmatic | L-aspartate [periplasm] + 3 H+ [periplasm] => L-aspartate [cytosol] + 3 H+ [cytosol] | several | - | - | -
(R)-3-hydroxybutyrate diffusion extracellular to periplasm | (R)-3-hydroxybutyrate [extracellular space] <=> (R)-3-hydroxybutyrate [periplasm] | several | - | - | -
Transport of (R)-3-hydroxybutanoate [extraorganism-cytosol](passive), periplasmatic | (R)-3-hydroxybutyrate [periplasm] <=> (R)-3-hydroxybutyrate [cytosol] | several | - | - | -
Benzamide transport via proton symport, periplasm | Benzamide [periplasm] + H+ [periplasm] <=> Benzamide [cytosol] + H+ [cytosol] | several | - | - | -
beta-glucuronidase reaction product export Benzoate, periplasmatic | benzoate [cytosol] => benzoate [periplasm] | several | - | - | -
benzoate diffusion extracellular to periplasm | benzoate [extracellular space] <=> benzoate [periplasm] | several | - | - | -
chenodeoxycholate diffusion extracellular to periplasm | chenodeoxycholate [extracellular space] <=> chenodeoxycholate [periplasm] | several | - | - | -
calcium(2+) diffusion extracellular to periplasm | calcium(2+) [extracellular space] <=> calcium(2+) [periplasm] | several | 3.6.3.8 | - | -
Calcium transport via proton antiport, irreversible, periplasmatic | calcium(2+) [periplasm] + H+ [cytosol] => calcium(2+) [cytosol] + H+ [periplasm] | several | - | - | -
Cob(I)alamin diffusion extracellular to periplasm | Cob(I)alamin [extracellular space] <=> Cob(I)alamin [periplasm] | several | - | - | -
Cob(1)alamin transport via ABC system, periplasmatic | ATP [cytosol] + Cob(I)alamin [periplasm] + H2O [cytosol] => ADP [cytosol] + Cob(I)alamin [cytosol] + H+ [cytosol] + phosphate [cytosol] | several | 3.6.3.33 | - | -
Cobalamin secretion, periplasmatic | Cob(I)alamin [cytosol] => Cob(I)alamin [periplasm] | several | - | - | -
Cob(II)alamin diffusion extracellular to periplasm | Cob(II)alamin [extracellular space] <=> Cob(II)alamin [periplasm] | several | - | - | -
Cob(II)alamin transport via ABC system, periplasmatic | ATP [cytosol] + Cob(II)alamin [periplasm] + H2O [cytosol] => ADP [cytosol] + Cob(II)alamin [cytosol] + H+ [cytosol] + phosphate [cytosol] | several | - | - | -
cadmium transport out via ABC system, periplasmatic | ATP [cytosol] + Cadmium [cytosol] + H2O [cytosol] => ADP [cytosol] + Cadmium [periplasm] + H+ [cytosol] + phosphate [cytosol] | several | - | - | -
Cadmium diffusion extracellular to periplasm | Cadmium [extracellular space] <=> Cadmium [periplasm] | several | - | - | -
L-cysteinylglycine diffusion extracellular to periplasm | L-cysteinylglycine [extracellular space] <=> L-cysteinylglycine [periplasm] | several | - | - | -
L-cysteinylglycine transport via ABC system, periplasmatic | ATP [cytosol] + L-cysteinylglycine [periplasm] + H2O [cytosol] => ADP [cytosol] + L-cysteinylglycine [cytosol] + H+ [cytosol] + phosphate [cytosol] | several | - | - | -
Chloramphenicol diffusion extracellular to periplasm | Chloramphenicol [extracellular space] <=> Chloramphenicol [periplasm] | several | - | - | -
Cholate diffusion extracellular to periplasm | Cholate [extracellular space] <=> Cholate [periplasm] | several | - | - | -
Citrate diffusion extracellular to periplasm | Citrate [extracellular space] <=> Citrate [periplasm] | several | - | - | -
citrate transport in via proton symport, periplasmatic | Citrate [periplasm] + H+ [periplasm] => Citrate [cytosol] + H+ [cytosol] | several | - | - | -
Citrate transport via succinate antiport, periplasmatic | Citrate [periplasm] + Succinate [cytosol] <=> Citrate [cytosol] + Succinate [periplasm] | several | - | - | -
succinate transport via proton symport (2 H), periplasmatic | 2 H+ [periplasm] + Succinate [periplasm] => 2 H+ [cytosol] + Succinate [cytosol] | several | - | - | -
Succinate transport via diffusion, periplasmatic | Succinate [cytosol] <=> Succinate [periplasm] | several | - | - | -
Succintate transport via proton symport (3 H), periplasmatic | 3 H+ [periplasm] + Succinate [periplasm] => 3 H+ [cytosol] + Succinate [cytosol] | several | - | - | -
Succinate diffusion extracellular to periplasm | Succinate [extracellular space] <=> Succinate [periplasm] | several | - | - | -
Chloride diffusion extracellular to periplasm | Chloride [extracellular space] <=> Chloride [periplasm] | several | - | - | -
Major Facilitator(MFS) TCDB:2.A.1.14.6, periplasmatic | Chloride [periplasm] <=> Chloride [cytosol] | several | - | - | -
carbon dioxide diffusion extracellular to periplasm | CO2 [extracellular space] <=> CO2 [periplasm] | several | - | - | -
CO2 Transporter via Diffusion, periplasmatic | CO2 [periplasm] <=> CO2 [cytosol] | several | - | - | -
Co2+ diffusion extracellular to periplasm | Co2+ [extracellular space] <=> Co2+ [periplasm] | several | - | - | -
cobalt transport in/out via permease (no H+), periplasmatic | Co2+ [cytosol] <=> Co2+ [periplasm] | several | - | - | -
L-Carnitine diffusion extracellular to periplasm | L-Carnitine [extracellular space] <=> L-Carnitine [periplasm] | several | - | - | -
Carnitine/butyrobetaine antiporter, periplasmatic | L-Carnitine [periplasm] + gamma-butyrobetaine [cytosol] <=> L-Carnitine [cytosol] + gamma-butyrobetaine [periplasm] | several | - | - | -
gamma-butyrobetaine diffusion extracellular to periplasm | gamma-butyrobetaine [extracellular space] <=> gamma-butyrobetaine [periplasm] | several | - | - | -
cytosine diffusion extracellular to periplasm | cytosine [extracellular space] <=> cytosine [periplasm] | several | - | - | -
cytosine transport in via proton symport, periplasmatic | cytosine [periplasm] + H+ [periplasm] => cytosine [cytosol] + H+ [cytosol] | several | - | - | -
crotonobetaine diffusion extracellular to periplasm | crotonobetaine [extracellular space] <=> crotonobetaine [periplasm] | several | - | - | -
Crotonobetaine transport, periplasmatic | crotonobetaine [cytosol] => crotonobetaine [periplasm] | several | - | - | -
Cu2+ diffusion extracellular to periplasm | Cu2+ [extracellular space] <=> Cu2+ [periplasm] | several | - | - | -
Copper transport via ABC system, periplasmatic | ATP [cytosol] + Cu2+ [periplasm] + H2O [cytosol] => ADP [cytosol] + Cu2+ [cytosol] + H+ [cytosol] + phosphate [cytosol] | several | - | - | -
Copper export via ATPase, periplasmatic | ATP [cytosol] + Cu2+ [cytosol] + H2O [cytosol] => ADP [cytosol] + Cu2+ [periplasm] + H+ [cytosol] + phosphate [cytosol] | several | - | - | -
L-cysteine diffusion extracellular to periplasm | L-cysteine [extracellular space] <=> L-cysteine [periplasm] | several | - | - | -
L-cysteine reversible transport via proton symport, periplasmatic | L-cysteine [periplasm] + H+ [periplasm] <=> L-cysteine [cytosol] + H+ [cytosol] | several | - | - | -
Cytidine diffusion extracellular to periplasm | Cytidine [extracellular space] <=> Cytidine [periplasm] | several | - | - | -
Cytidine Transport in via Proton Symport, Reversible, periplasmatic | Cytidine [periplasm] + H+ [periplasm] <=> Cytidine [cytosol] + H+ [cytosol] | several | - | - | -
Clonazepam diffusion extracellular to periplasm | Clonazepam [extracellular space] <=> Clonazepam [periplasm] | several | - | - | -
2-deoxyadenosine diffusion extracellular to periplasm | 2-deoxyadenosine [extracellular space] <=> 2-deoxyadenosine [periplasm] | several | - | - | -
deoxyadenosine transport in via proton symport reversible, periplasmatic | 2-deoxyadenosine [periplasm] + H+ [periplasm] <=> 2-deoxyadenosine [cytosol] + H+ [cytosol] | several | - | - | -
deoxycholic acid diffusion extracellular to periplasm | deoxycholic acid [extracellular space] <=> deoxycholic acid [periplasm] | several | - | - | -
Deoxycytidine diffusion extracellular to periplasm | Deoxycytidine [extracellular space] <=> Deoxycytidine [periplasm] | several | - | - | -
deoxycytidine transport in via proton symport reversible, periplasmatic | Deoxycytidine [periplasm] + H+ [periplasm] <=> Deoxycytidine [cytosol] + H+ [cytosol] | several | - | - | -
Gemcitabine diffusion extracellular to periplasm | Gemcitabine [extracellular space] <=> Gemcitabine [periplasm] | several | - | - | -
Cytidine Deaminase (Gemcitabine), periplasmatic | Gemcitabine + H2O + H+ => 2,2-Difluorodeoxyuridine + Ammonium | periplasm | - | - | -
2,2-Difluorodeoxyuridine diffusion extracellular to periplasm | 2,2-Difluorodeoxyuridine [extracellular space] <=> 2,2-Difluorodeoxyuridine [periplasm] | several | - | - | -
glycochenodeoxycholate diffusion extracellular to periplasm | glycochenodeoxycholate [extracellular space] <=> glycochenodeoxycholate [periplasm] | several | - | - | -
Deoxyguanosine diffusion extracellular to periplasm | Deoxyguanosine [extracellular space] <=> Deoxyguanosine [periplasm] | several | - | - | -
deoxyguanosine transport in via proton symport, periplasmatic | Deoxyguanosine [periplasm] + H+ [periplasm] => Deoxyguanosine [cytosol] + H+ [cytosol] | several | - | - | -
Deoxyinosine diffusion extracellular to periplasm | Deoxyinosine [extracellular space] <=> Deoxyinosine [periplasm] | several | - | - | -
deoxyinosine transport in via proton symport, periplasmatic | Deoxyinosine [periplasm] + H+ [periplasm] => Deoxyinosine [cytosol] + H+ [cytosol] | several | - | - | -
Dimethyl sulfoxide diffusion extracellular to periplasm | Dimethyl sulfoxide [extracellular space] <=> Dimethyl sulfoxide [periplasm] | several | - | - | -
Dimethyl sulfide diffusion extracellular to periplasm | Dimethyl sulfide [extracellular space] <=> Dimethyl sulfide [periplasm] | several | - | - | -
2-deoxy-D-ribose diffusion extracellular to periplasm | 2-deoxy-D-ribose [extracellular space] <=> 2-deoxy-D-ribose [periplasm] | several | - | - | -
Deoxyribose transport via ABC system, periplasmatic | ATP [cytosol] + 2-deoxy-D-ribose [periplasm] + H2O [cytosol] => ADP [cytosol] + 2-deoxy-D-ribose [cytosol] + H+ [cytosol] + phosphate [cytosol] | several | - | - | -
Deoxyuridine diffusion extracellular to periplasm | Deoxyuridine [extracellular space] <=> Deoxyuridine [periplasm] | several | - | - | -
deoxyuridine transport in via proton symport, periplasmatic | Deoxyuridine [periplasm] + H+ [periplasm] => Deoxyuridine [cytosol] + H+ [cytosol] | several | - | - | -
etha[c] diffusion extracellular to periplasm | Ethanolamine [extracellular space] <=> Ethanolamine [periplasm] | several | - | - | -
Ethanolamine transport in via proton symport, periplasmatic | Ethanolamine [periplasm] + H+ [periplasm] => Ethanolamine [cytosol] + H+ [cytosol] | several | - | - | -
ethanol diffusion extracellular to periplasm | Ethanol [extracellular space] <=> Ethanol [periplasm] | several | - | - | -
ethanol reversible transport via proton symport, periplasmatic | Ethanol [periplasm] + H+ [periplasm] <=> Ethanol [cytosol] + H+ [cytosol] | several | - | - | -
5-Fluorocytosine diffusion extracellular to periplasm | 5-Fluorocytosine [extracellular space] <=> 5-Fluorocytosine [periplasm] | several | - | - | -
5-fluorocytosine transport via Faciliated Diffusion, periplasmatic | 5-Fluorocytosine [periplasm] <=> 5-Fluorocytosine [cytosol] | several | - | - | -
Fe2+ diffusion extracellular to periplasm | Fe2+ [extracellular space] <=> Fe2+ [periplasm] | several | - | - | -
iron (II) transport via ABC system, periplasmatic | ATP [cytosol] + Fe2+ [periplasm] + H2O [cytosol] => ADP [cytosol] + Fe2+ [cytosol] + H+ [cytosol] + phosphate [cytosol] | several | - | - | -
Fe3+ diffusion extracellular to periplasm | Fe3+ [extracellular space] <=> Fe3+ [periplasm] | several | - | - | -
iron (III) transport via ABC system, periplasmatic | ATP [cytosol] + Fe3+ [periplasm] + H2O [cytosol] => ADP [cytosol] + Fe3+ [cytosol] + H+ [cytosol] + phosphate [cytosol] | several | 3.6.3.30 | - | -
Ferrichrome diffusion extracellular to periplasm | Ferrichrome [extracellular space] <=> Ferrichrome [periplasm] | several | - | - | -
Ferrichrome transport via ABC module, periplasmatic | ATP [cytosol] + Ferrichrome [periplasm] + H2O [cytosol] => ADP [cytosol] + Ferrichrome [cytosol] + H+ [cytosol] + phosphate [cytosol] | several | 3.6.3.34 | - | -
Formate diffusion extracellular to periplasm | Formate [extracellular space] <=> Formate [periplasm] | several | - | - | -
formate transport in via proton symport, periplasmatic | Formate [periplasm] + H+ [periplasm] <=> Formate [cytosol] + H+ [cytosol] | several | - | - | -
D-Fructose diffusion extracellular to periplasm | D-Fructose [extracellular space] <=> D-Fructose [periplasm] | several | - | - | -
D-fructose transport via PEP:Pyr PTS, periplasmatic | D-Fructose [periplasm] + Phosphoenolpyruvate [cytosol] => D-Fructose 1-phosphate [cytosol] + Pyruvate [cytosol] | several | - | - | -
L-Fucose 1-phosphate diffusion extracellular to periplasm | L-Fucose 1-phosphate [extracellular space] <=> L-Fucose 1-phosphate [periplasm] | several | - | - | -
Fucose 1-phosphate transport via phosphate antiport, periplasmatic | L-Fucose 1-phosphate [periplasm] + 2 phosphate [cytosol] <=> L-Fucose 1-phosphate [cytosol] + 2 phosphate [periplasm] | several | - | - | -
L-fucose diffusion extracellular to periplasm | L-fucose [extracellular space] <=> L-fucose [periplasm] | several | - | - | -
L-fucose transport via proton symport (2 per proton), periplasmatic | 2 L-fucose [periplasm] + H+ [periplasm] <=> 2 L-fucose [cytosol] + H+ [cytosol] | several | - | - | -
Fumarate diffusion extracellular to periplasm | Fumarate [extracellular space] <=> Fumarate [periplasm] | several | - | - | -
Fumarate transport via proton symport (2 H), periplasmatic | Fumarate [periplasm] + 2 H+ [periplasm] => Fumarate [cytosol] + 2 H+ [cytosol] | several | - | - | -
fumarate reversible transport via symport, periplasmatic | Fumarate [periplasm] + H+ [periplasm] <=> Fumarate [cytosol] + H+ [cytosol] | several | - | - | -
D-Glucose 6-phosphate diffusion extracellular to periplasm | D-Glucose 6-phosphate [extracellular space] <=> D-Glucose 6-phosphate [periplasm] | several | - | - | -
Glucose-6-phosphate transport via phosphate antiport, periplasmatic | D-Glucose 6-phosphate [periplasm] + 2 phosphate [cytosol] => D-Glucose 6-phosphate [cytosol] + 2 phosphate [periplasm] | several | - | - | -
D-Galactonate diffusion extracellular to periplasm | D-Galactonate [extracellular space] <=> D-Galactonate [periplasm] | several | - | - | -
D-galactonate transport via proton symport, reversible, periplasmatic | D-Galactonate [periplasm] + H+ [periplasm] <=> D-Galactonate [cytosol] + H+ [cytosol] | several | - | - | -
D-Galactarate diffusion extracellular to periplasm | D-Galactarate [extracellular space] <=> D-Galactarate [periplasm] | several | - | - | -
galactarate transport in via proton symport, periplasmatic | D-Galactarate [periplasm] + H+ [periplasm] <=> D-Galactarate [cytosol] + H+ [cytosol] | several | - | - | -
galactitol diffusion extracellular to periplasm | galactitol [extracellular space] <=> galactitol [periplasm] | several | - | - | -
Galactitol transport via PEP:Pyr PTS, periplasmatic | galactitol [periplasm] + Phosphoenolpyruvate [cytosol] => Galactitol 1-phosphate [cytosol] + Pyruvate [cytosol] | several | - | - | -
D-Galactose diffusion extracellular to periplasm | D-Galactose [extracellular space] <=> D-Galactose [periplasm] | several | - | - | -
D-galactose transport via ABC system, periplasmatic | ATP [cytosol] + D-Galactose [periplasm] + H2O [cytosol] => ADP [cytosol] + D-Galactose [cytosol] + H+ [cytosol] + phosphate [cytosol] | several | 3.6.3.17 | - | -
D-Galactose Transport via Proton Symport, periplasmatic | D-Galactose [periplasm] + 2 H+ [periplasm] <=> D-Galactose [cytosol] + 2 H+ [cytosol] | several | - | - | -
D-Glucosamine diffusion extracellular to periplasm | D-Glucosamine [extracellular space] <=> D-Glucosamine [periplasm] | several | - | - | -
D-glucosamine transport via PEP:Pyr PTS, periplasmatic | D-Glucosamine [periplasm] + Phosphoenolpyruvate [cytosol] => D-Glucosamine 6-phosphate [cytosol] + Pyruvate [cytosol] | several | - | - | -
glucosamine transport (proton symport), periplasmatic | D-Glucosamine [periplasm] + H+ [periplasm] <=> D-Glucosamine [cytosol] + H+ [cytosol] | several | - | - | -
gamma-butyrobetaine transport, periplasmatic | gamma-butyrobetaine [cytosol] => gamma-butyrobetaine [periplasm] | several | - | - | -
glycolaldehyde diffusion extracellular to periplasm | glycolaldehyde [extracellular space] <=> glycolaldehyde [periplasm] | several | - | - | -
Glycoaldehydye reversible transport, periplasmatic | glycolaldehyde [periplasm] <=> glycolaldehyde [cytosol] | several | - | - | -
Glycocholate diffusion extracellular to periplasm | glycocholate [extracellular space] <=> glycocholate [periplasm] | several | - | - | -
D-gluconate diffusion extracellular to periplasm | D-gluconate [extracellular space] <=> D-gluconate [periplasm] | several | - | - | -
D-gluconate transport via proton symport, reversible, periplasmatic | D-gluconate [periplasm] + H+ [periplasm] <=> D-gluconate [cytosol] + H+ [cytosol] | several | - | - | -
D-glucarate(2-) diffusion extracellular to periplasm | D-glucarate(2-) [extracellular space] <=> D-glucarate(2-) [periplasm] | several | - | - | -
glucarate transport in via proton symport, periplasmatic | D-glucarate(2-) [periplasm] + H+ [periplasm] <=> D-glucarate(2-) [cytosol] + H+ [cytosol] | several | - | - | -
D-glucuronate diffusion extracellular to periplasm | D-glucuronate [extracellular space] <=> D-glucuronate [periplasm] | several | - | - | -
glucuronate transport in via proton symport, periplasmatic | D-glucuronate [periplasm] + H+ [periplasm] <=> D-glucuronate [cytosol] + H+ [cytosol] | several | - | - | -
D-glucose diffusion extracellular to periplasm | D-glucose [extracellular space] <=> D-glucose [periplasm] | several | - | - | -
D-glucose transport via ABC system, periplasmatic | ATP [cytosol] + D-glucose [periplasm] + H2O [cytosol] => ADP [cytosol] + D-glucose [cytosol] + H+ [cytosol] + phosphate [cytosol] | several | 3.6.3.17 | - | -
D-glucose transport via PEP:Pyr PTS, periplasmatic | D-glucose [periplasm] + Phosphoenolpyruvate [cytosol] => D-Glucose 6-phosphate [cytosol] + Pyruvate [cytosol] | several | - | - | -
D-glucose transport in via proton symport, periplasmatic | D-glucose [periplasm] + H+ [periplasm] => D-glucose [cytosol] + H+ [cytosol] | several | - | - | -
L-glutamine diffusion extracellular to periplasm | L-glutamine [extracellular space] <=> L-glutamine [periplasm] | several | - | - | -
L-glutamine transport via ABC system, periplasmatic | ATP [cytosol] + L-glutamine [periplasm] + H2O [cytosol] => ADP [cytosol] + L-glutamine [cytosol] + H+ [cytosol] + phosphate [cytosol] | several | 3.6.3.21 | - | -
L-glutamate diffusion extracellular to periplasm | L-glutamate [extracellular space] <=> L-glutamate [periplasm] | several | - | - | -
L-glutamate transport via ABC system, periplasmatic | ATP [cytosol] + L-glutamate [periplasm] + H2O [cytosol] => ADP [cytosol] + L-glutamate [cytosol] + H+ [cytosol] + phosphate [cytosol] | several | 3.6.3.21 | - | -
L-glutamate transport via proton symport, reversible, periplasmatic | L-glutamate [periplasm] + H+ [periplasm] <=> L-glutamate [cytosol] + H+ [cytosol] | several | - | - | -
Major Facilitator (Mfs) Tcdb:2.A.18.6.3, periplasmatic | L-glutamate [periplasm] + Sodium [periplasm] => L-glutamate [cytosol] + Sodium [cytosol] | several | - | - | -
Glycyl-L-asparagine diffusion extracellular to periplasm | Glycyl-L-asparagine [extracellular space] <=> Glycyl-L-asparagine [periplasm] | several | - | - | -
Glycyl-L-asparagine transport via ABC system, periplasmatic | ATP [cytosol] + Glycyl-L-asparagine [periplasm] + H2O [cytosol] => ADP [cytosol] + Glycyl-L-asparagine [cytosol] + H+ [cytosol] + phosphate [cytosol] | several | - | - | -
Glycyl-L-aspartate diffusion extracellular to periplasm | Glycyl-L-aspartate [extracellular space] <=> Glycyl-L-aspartate [periplasm] | several | - | - | -
Glycyl-L-aspartate transport via ABC system, periplasmatic | ATP [cytosol] + Glycyl-L-aspartate [periplasm] + H2O [cytosol] => ADP [cytosol] + Glycyl-L-aspartate [cytosol] + H+ [cytosol] + phosphate [cytosol] | several | - | - | -

Subsystem: Transport, periplasmatic